Platelet glycoprotein 4 (gene CD36, UniProt P16671, HMDBP02136, locus 7q11.2); also called CD36 antigen, FAT, Fatty acid translocase, GPIIIB, GPIV, Glycoprotein IIIb, Leukocyte differentiation antigen CD36, PAS IV, PAS-4 protein, Platelet collagen receptor, Platelet glycoprotein IV, Thrombospondin receptor (part 11 of 36)

Organism: Homo sapiens

Associated metabolites:
TG(22:0/20:1(11Z)/18:4(6Z,9Z,12Z,15Z)) (PMID 22753953); TG(22:0/20:1(11Z)/20:4(8Z,11Z,14Z,17Z)) (PMID 22753953); TG(22:0/20:1(11Z)/20:5(5Z,8Z,11Z,14Z,17Z)) (PMID 22753953); TG(22:0/20:1(11Z)/22:5(7Z,10Z,13Z,16Z,19Z)) (PMID 22753953); TG(22:0/20:1(11Z)/22:6(4Z,7Z,10Z,13Z,16Z,19Z)) (PMID 22753953); TG(22:0/20:1(11Z)/O-18:0) (PMID 22753953); TG(22:0/20:3(5Z,8Z,11Z)/22:0) (PMID 22753953); TG(22:0/20:3(5Z,8Z,11Z)/24:0) (PMID 22753953); TG(22:0/20:3(5Z,8Z,11Z)/14:1(9Z)) (PMID 22753953); TG(22:0/20:3(5Z,8Z,11Z)/16:1(9Z)) (PMID 22753953); TG(22:0/20:3(5Z,8Z,11Z)/18:1(11Z)) (PMID 22753953); TG(22:0/20:3(5Z,8Z,11Z)/18:1(9Z)) (PMID 22753953); TG(22:0/20:3(5Z,8Z,11Z)/20:1(11Z)) (PMID 22753953); TG(22:0/20:3(5Z,8Z,11Z)/20:3(5Z,8Z,11Z)) (PMID 22753953); TG(22:0/20:3(5Z,8Z,11Z)/22:1(13Z)) (PMID 22753953); TG(22:0/20:3(5Z,8Z,11Z)/24:1(15Z)) (PMID 22753953); TG(22:0/20:3(5Z,8Z,11Z)/18:2(9Z,12Z)) (PMID 22753953); TG(22:0/20:3(5Z,8Z,11Z)/18:3(6Z,9Z,12Z)) (PMID 22753953); TG(22:0/20:3(5Z,8Z,11Z)/20:2n6) (PMID 22753953); TG(22:0/20:3(5Z,8Z,11Z)/20:3n6) (PMID 22753953); TG(22:0/20:3(5Z,8Z,11Z)/20:4(5Z,8Z,11Z,14Z)) (PMID 22753953); TG(22:0/20:3(5Z,8Z,11Z)/22:2(13Z,16Z)) (PMID 22753953); TG(22:0/20:3(5Z,8Z,11Z)/22:4(7Z,10Z,13Z,16Z)) (PMID 22753953); TG(22:0/20:3(5Z,8Z,11Z)/22:5(4Z,7Z,10Z,13Z,16Z)) (PMID 22753953); TG(22:0/20:3(5Z,8Z,11Z)/18:3(9Z,12Z,15Z)) (PMID 22753953); TG(22:0/20:3(5Z,8Z,11Z)/18:4(6Z,9Z,12Z,15Z)) (PMID 22753953); TG(22:0/20:3(5Z,8Z,11Z)/20:4(8Z,11Z,14Z,17Z)) (PMID 22753953); TG(22:0/20:3(5Z,8Z,11Z)/20:5(5Z,8Z,11Z,14Z,17Z)) (PMID 22753953); TG(22:0/20:3(5Z,8Z,11Z)/22:5(7Z,10Z,13Z,16Z,19Z)) (PMID 22753953); TG(22:0/20:3(5Z,8Z,11Z)/22:6(4Z,7Z,10Z,13Z,16Z,19Z)) (PMID 22753953); TG(22:0/20:3(5Z,8Z,11Z)/O-18:0) (PMID 22753953); TG(22:0/22:1(13Z)/22:0) (PMID 22753953); TG(22:0/22:1(13Z)/24:0) (PMID 22753953); TG(22:0/22:1(13Z)/14:1(9Z)) (PMID 22753953); TG(22:0/22:1(13Z)/16:1(9Z)) (PMID 22753953); TG(22:0/22:1(13Z)/18:1(11Z)) (PMID 22753953); TG(22:0/22:1(13Z)/18:1(9Z)) (PMID 22753953); TG(22:0/22:1(13Z)/20:1(11Z)) (PMID 22753953); TG(22:0/22:1(13Z)/20:3(5Z,8Z,11Z)) (PMID 22753953); TG(22:0/22:1(13Z)/22:1(13Z)) (PMID 22753953); TG(22:0/22:1(13Z)/24:1(15Z)) (PMID 22753953); TG(22:0/22:1(13Z)/18:2(9Z,12Z)) (PMID 22753953); TG(22:0/22:1(13Z)/18:3(6Z,9Z,12Z)) (PMID 22753953); TG(22:0/22:1(13Z)/20:2n6) (PMID 22753953); TG(22:0/22:1(13Z)/20:3n6) (PMID 22753953); TG(22:0/22:1(13Z)/20:4(5Z,8Z,11Z,14Z)) (PMID 22753953); TG(22:0/22:1(13Z)/22:2(13Z,16Z)) (PMID 22753953); TG(22:0/22:1(13Z)/22:4(7Z,10Z,13Z,16Z)) (PMID 22753953); TG(22:0/22:1(13Z)/22:5(4Z,7Z,10Z,13Z,16Z)) (PMID 22753953); TG(22:0/22:1(13Z)/18:3(9Z,12Z,15Z)) (PMID 22753953); TG(22:0/22:1(13Z)/18:4(6Z,9Z,12Z,15Z)) (PMID 22753953); TG(22:0/22:1(13Z)/20:4(8Z,11Z,14Z,17Z)) (PMID 22753953); TG(22:0/22:1(13Z)/20:5(5Z,8Z,11Z,14Z,17Z)) (PMID 22753953); TG(22:0/22:1(13Z)/22:5(7Z,10Z,13Z,16Z,19Z)) (PMID 22753953); TG(22:0/22:1(13Z)/22:6(4Z,7Z,10Z,13Z,16Z,19Z)) (PMID 22753953); TG(22:0/22:1(13Z)/O-18:0) (PMID 22753953); TG(22:0/24:1(15Z)/22:0) (PMID 22753953); TG(22:0/24:1(15Z)/24:0) (PMID 22753953); TG(22:0/24:1(15Z)/14:1(9Z)) (PMID 22753953); TG(22:0/24:1(15Z)/16:1(9Z)) (PMID 22753953); TG(22:0/24:1(15Z)/18:1(11Z)) (PMID 22753953); TG(22:0/24:1(15Z)/18:1(9Z)) (PMID 22753953); TG(22:0/24:1(15Z)/20:1(11Z)) (PMID 22753953); TG(22:0/24:1(15Z)/20:3(5Z,8Z,11Z)) (PMID 22753953); TG(22:0/24:1(15Z)/22:1(13Z)) (PMID 22753953); TG(22:0/24:1(15Z)/24:1(15Z)) (PMID 22753953); TG(22:0/24:1(15Z)/18:2(9Z,12Z)) (PMID 22753953); TG(22:0/24:1(15Z)/18:3(6Z,9Z,12Z)) (PMID 22753953); TG(22:0/24:1(15Z)/20:2n6) (PMID 22753953); TG(22:0/24:1(15Z)/20:3n6) (PMID 22753953); TG(22:0/24:1(15Z)/20:4(5Z,8Z,11Z,14Z)) (PMID 22753953); TG(22:0/24:1(15Z)/22:2(13Z,16Z)) (PMID 22753953); TG(22:0/24:1(15Z)/22:4(7Z,10Z,13Z,16Z)) (PMID 22753953); TG(22:0/24:1(15Z)/22:5(4Z,7Z,10Z,13Z,16Z)) (PMID 22753953); TG(22:0/24:1(15Z)/18:3(9Z,12Z,15Z)) (PMID 22753953); TG(22:0/24:1(15Z)/18:4(6Z,9Z,12Z,15Z)) (PMID 22753953); TG(22:0/24:1(15Z)/20:4(8Z,11Z,14Z,17Z)) (PMID 22753953); TG(22:0/24:1(15Z)/20:5(5Z,8Z,11Z,14Z,17Z)) (PMID 22753953); TG(22:0/24:1(15Z)/22:5(7Z,10Z,13Z,16Z,19Z)) (PMID 22753953); TG(22:0/24:1(15Z)/22:6(4Z,7Z,10Z,13Z,16Z,19Z)) (PMID 22753953); TG(22:0/24:1(15Z)/O-18:0) (PMID 22753953); TG(22:0/18:2(9Z,12Z)/22:0) (PMID 22753953); TG(22:0/18:2(9Z,12Z)/24:0) (PMID 22753953); TG(22:0/18:2(9Z,12Z)/14:1(9Z)) (PMID 22753953); TG(22:0/18:2(9Z,12Z)/16:1(9Z)) (PMID 22753953); TG(22:0/18:2(9Z,12Z)/18:1(11Z)) (PMID 22753953); TG(22:0/18:2(9Z,12Z)/18:1(9Z)) (PMID 22753953); TG(22:0/18:2(9Z,12Z)/20:1(11Z)) (PMID 22753953); TG(22:0/18:2(9Z,12Z)/20:3(5Z,8Z,11Z)) (PMID 22753953); TG(22:0/18:2(9Z,12Z)/22:1(13Z)) (PMID 22753953); TG(22:0/18:2(9Z,12Z)/24:1(15Z)) (PMID 22753953); TG(22:0/18:2(9Z,12Z)/18:2(9Z,12Z)) (PMID 22753953); TG(22:0/18:2(9Z,12Z)/18:3(6Z,9Z,12Z)) (PMID 22753953); TG(22:0/18:2(9Z,12Z)/20:2n6) (PMID 22753953); TG(22:0/18:2(9Z,12Z)/20:3n6) (PMID 22753953); TG(22:0/18:2(9Z,12Z)/20:4(5Z,8Z,11Z,14Z)) (PMID 22753953); TG(22:0/18:2(9Z,12Z)/22:2(13Z,16Z)) (PMID 22753953); TG(22:0/18:2(9Z,12Z)/22:4(7Z,10Z,13Z,16Z)) (PMID 22753953); TG(22:0/18:2(9Z,12Z)/22:5(4Z,7Z,10Z,13Z,16Z)) (PMID 22753953); TG(22:0/18:2(9Z,12Z)/18:3(9Z,12Z,15Z)) (PMID 22753953); TG(22:0/18:2(9Z,12Z)/18:4(6Z,9Z,12Z,15Z)) (PMID 22753953); TG(22:0/18:2(9Z,12Z)/20:4(8Z,11Z,14Z,17Z)) (PMID 22753953); TG(22:0/18:2(9Z,12Z)/20:5(5Z,8Z,11Z,14Z,17Z)) (PMID 22753953); TG(22:0/18:2(9Z,12Z)/22:5(7Z,10Z,13Z,16Z,19Z)) (PMID 22753953); TG(22:0/18:2(9Z,12Z)/22:6(4Z,7Z,10Z,13Z,16Z,19Z)) (PMID 22753953); TG(22:0/18:2(9Z,12Z)/O-18:0) (PMID 22753953); TG(22:0/18:3(6Z,9Z,12Z)/22:0) (PMID 22753953); TG(22:0/18:3(6Z,9Z,12Z)/24:0) (PMID 22753953); TG(22:0/18:3(6Z,9Z,12Z)/14:1(9Z)) (PMID 22753953); TG(22:0/18:3(6Z,9Z,12Z)/16:1(9Z)) (PMID 22753953); TG(22:0/18:3(6Z,9Z,12Z)/18:1(11Z)) (PMID 22753953); TG(22:0/18:3(6Z,9Z,12Z)/18:1(9Z)) (PMID 22753953); TG(22:0/18:3(6Z,9Z,12Z)/20:1(11Z)) (PMID 22753953); TG(22:0/18:3(6Z,9Z,12Z)/20:3(5Z,8Z,11Z)) (PMID 22753953); TG(22:0/18:3(6Z,9Z,12Z)/22:1(13Z)) (PMID 22753953); TG(22:0/18:3(6Z,9Z,12Z)/24:1(15Z)) (PMID 22753953); TG(22:0/18:3(6Z,9Z,12Z)/18:2(9Z,12Z)) (PMID 22753953); TG(22:0/18:3(6Z,9Z,12Z)/18:3(6Z,9Z,12Z)) (PMID 22753953); TG(22:0/18:3(6Z,9Z,12Z)/20:2n6) (PMID 22753953); TG(22:0/18:3(6Z,9Z,12Z)/20:3n6) (PMID 22753953); TG(22:0/18:3(6Z,9Z,12Z)/20:4(5Z,8Z,11Z,14Z)) (PMID 22753953); TG(22:0/18:3(6Z,9Z,12Z)/22:2(13Z,16Z)) (PMID 22753953); TG(22:0/18:3(6Z,9Z,12Z)/22:4(7Z,10Z,13Z,16Z)) (PMID 22753953); TG(22:0/18:3(6Z,9Z,12Z)/22:5(4Z,7Z,10Z,13Z,16Z)) (PMID 22753953); TG(22:0/18:3(6Z,9Z,12Z)/18:3(9Z,12Z,15Z)) (PMID 22753953); TG(22:0/18:3(6Z,9Z,12Z)/18:4(6Z,9Z,12Z,15Z)) (PMID 22753953); TG(22:0/18:3(6Z,9Z,12Z)/20:4(8Z,11Z,14Z,17Z)) (PMID 22753953); TG(22:0/18:3(6Z,9Z,12Z)/20:5(5Z,8Z,11Z,14Z,17Z)) (PMID 22753953); TG(22:0/18:3(6Z,9Z,12Z)/22:5(7Z,10Z,13Z,16Z,19Z)) (PMID 22753953); TG(22:0/18:3(6Z,9Z,12Z)/22:6(4Z,7Z,10Z,13Z,16Z,19Z)) (PMID 22753953); TG(22:0/18:3(6Z,9Z,12Z)/O-18:0) (PMID 22753953); TG(22:0/20:2n6/22:0) (PMID 22753953); TG(22:0/20:2n6/24:0) (PMID 22753953); TG(22:0/20:2n6/14:1(9Z)) (PMID 22753953); TG(22:0/20:2n6/16:1(9Z)) (PMID 22753953); TG(22:0/20:2n6/18:1(11Z)) (PMID 22753953); TG(22:0/20:2n6/18:1(9Z)) (PMID 22753953); TG(22:0/20:2n6/20:1(11Z)) (PMID 22753953); TG(22:0/20:2n6/20:3(5Z,8Z,11Z)) (PMID 22753953); TG(22:0/20:2n6/22:1(13Z)) (PMID 22753953); TG(22:0/20:2n6/24:1(15Z)) (PMID 22753953); TG(22:0/20:2n6/18:2(9Z,12Z)) (PMID 22753953); TG(22:0/20:2n6/18:3(6Z,9Z,12Z)) (PMID 22753953); TG(22:0/20:2n6/20:2n6) (PMID 22753953); TG(22:0/20:2n6/20:3n6) (PMID 22753953); TG(22:0/20:2n6/20:4(5Z,8Z,11Z,14Z)) (PMID 22753953); TG(22:0/20:2n6/22:2(13Z,16Z)) (PMID 22753953); TG(22:0/20:2n6/22:4(7Z,10Z,13Z,16Z)) (PMID 22753953); TG(22:0/20:2n6/22:5(4Z,7Z,10Z,13Z,16Z)) (PMID 22753953); TG(22:0/20:2n6/18:3(9Z,12Z,15Z)) (PMID 22753953); TG(22:0/20:2n6/18:4(6Z,9Z,12Z,15Z)) (PMID 22753953); TG(22:0/20:2n6/20:4(8Z,11Z,14Z,17Z)) (PMID 22753953); TG(22:0/20:2n6/20:5(5Z,8Z,11Z,14Z,17Z)) (PMID 22753953); TG(22:0/20:2n6/22:5(7Z,10Z,13Z,16Z,19Z)) (PMID 22753953); TG(22:0/20:2n6/22:6(4Z,7Z,10Z,13Z,16Z,19Z)) (PMID 22753953); TG(22:0/20:2n6/O-18:0) (PMID 22753953); TG(22:0/20:3n6/22:0) (PMID 22753953); TG(22:0/20:3n6/24:0) (PMID 22753953); TG(22:0/20:3n6/14:1(9Z)) (PMID 22753953); TG(22:0/20:3n6/16:1(9Z)) (PMID 22753953); TG(22:0/20:3n6/18:1(11Z)) (PMID 22753953); TG(22:0/20:3n6/18:1(9Z)) (PMID 22753953); TG(22:0/20:3n6/20:1(11Z)) (PMID 22753953); TG(22:0/20:3n6/20:3(5Z,8Z,11Z)) (PMID 22753953); TG(22:0/20:3n6/22:1(13Z)) (PMID 22753953); TG(22:0/20:3n6/24:1(15Z)) (PMID 22753953); TG(22:0/20:3n6/18:2(9Z,12Z)) (PMID 22753953); TG(22:0/20:3n6/18:3(6Z,9Z,12Z)) (PMID 22753953); TG(22:0/20:3n6/20:2n6) (PMID 22753953); TG(22:0/20:3n6/20:3n6) (PMID 22753953); TG(22:0/20:3n6/20:4(5Z,8Z,11Z,14Z)) (PMID 22753953); TG(22:0/20:3n6/22:2(13Z,16Z)) (PMID 22753953); TG(22:0/20:3n6/22:4(7Z,10Z,13Z,16Z)) (PMID 22753953); TG(22:0/20:3n6/22:5(4Z,7Z,10Z,13Z,16Z)) (PMID 22753953); TG(22:0/20:3n6/18:3(9Z,12Z,15Z)) (PMID 22753953); TG(22:0/20:3n6/18:4(6Z,9Z,12Z,15Z)) (PMID 22753953); TG(22:0/20:3n6/20:4(8Z,11Z,14Z,17Z)) (PMID 22753953); TG(22:0/20:3n6/20:5(5Z,8Z,11Z,14Z,17Z)) (PMID 22753953); TG(22:0/20:3n6/22:5(7Z,10Z,13Z,16Z,19Z)) (PMID 22753953); TG(22:0/20:3n6/22:6(4Z,7Z,10Z,13Z,16Z,19Z)) (PMID 22753953); TG(22:0/20:3n6/O-18:0) (PMID 22753953); TG(22:0/20:4(5Z,8Z,11Z,14Z)/22:0) (PMID 22753953); TG(22:0/20:4(5Z,8Z,11Z,14Z)/24:0) (PMID 22753953); TG(22:0/20:4(5Z,8Z,11Z,14Z)/14:1(9Z)) (PMID 22753953); TG(22:0/20:4(5Z,8Z,11Z,14Z)/16:1(9Z)) (PMID 22753953); TG(22:0/20:4(5Z,8Z,11Z,14Z)/18:1(11Z)) (PMID 22753953); TG(22:0/20:4(5Z,8Z,11Z,14Z)/18:1(9Z)) (PMID 22753953); TG(22:0/20:4(5Z,8Z,11Z,14Z)/20:1(11Z)) (PMID 22753953); TG(22:0/20:4(5Z,8Z,11Z,14Z)/20:3(5Z,8Z,11Z)) (PMID 22753953); TG(22:0/20:4(5Z,8Z,11Z,14Z)/22:1(13Z)) (PMID 22753953); TG(22:0/20:4(5Z,8Z,11Z,14Z)/24:1(15Z)) (PMID 22753953); TG(22:0/20:4(5Z,8Z,11Z,14Z)/18:2(9Z,12Z)) (PMID 22753953); TG(22:0/20:4(5Z,8Z,11Z,14Z)/18:3(6Z,9Z,12Z)) (PMID 22753953); TG(22:0/20:4(5Z,8Z,11Z,14Z)/20:2n6) (PMID 22753953); TG(22:0/20:4(5Z,8Z,11Z,14Z)/20:3n6) (PMID 22753953); TG(22:0/20:4(5Z,8Z,11Z,14Z)/20:4(5Z,8Z,11Z,14Z)) (PMID 22753953); TG(22:0/20:4(5Z,8Z,11Z,14Z)/22:2(13Z,16Z)) (PMID 22753953); TG(22:0/20:4(5Z,8Z,11Z,14Z)/22:4(7Z,10Z,13Z,16Z)) (PMID 22753953); TG(22:0/20:4(5Z,8Z,11Z,14Z)/22:5(4Z,7Z,10Z,13Z,16Z)) (PMID 22753953); TG(22:0/20:4(5Z,8Z,11Z,14Z)/18:3(9Z,12Z,15Z)) (PMID 22753953); TG(22:0/20:4(5Z,8Z,11Z,14Z)/18:4(6Z,9Z,12Z,15Z)) (PMID 22753953); TG(22:0/20:4(5Z,8Z,11Z,14Z)/20:4(8Z,11Z,14Z,17Z)) (PMID 22753953); TG(22:0/20:4(5Z,8Z,11Z,14Z)/20:5(5Z,8Z,11Z,14Z,17Z)) (PMID 22753953); TG(22:0/20:4(5Z,8Z,11Z,14Z)/22:5(7Z,10Z,13Z,16Z,19Z)) (PMID 22753953); TG(22:0/20:4(5Z,8Z,11Z,14Z)/22:6(4Z,7Z,10Z,13Z,16Z,19Z)) (PMID 22753953); TG(22:0/20:4(5Z,8Z,11Z,14Z)/O-18:0) (PMID 22753953); TG(22:0/22:2(13Z,16Z)/22:0) (PMID 22753953); TG(22:0/22:2(13Z,16Z)/24:0) (PMID 22753953); TG(22:0/22:2(13Z,16Z)/14:1(9Z)) (PMID 22753953); TG(22:0/22:2(13Z,16Z)/16:1(9Z)) (PMID 22753953); TG(22:0/22:2(13Z,16Z)/18:1(11Z)) (PMID 22753953); TG(22:0/22:2(13Z,16Z)/18:1(9Z)) (PMID 22753953); TG(22:0/22:2(13Z,16Z)/20:1(11Z)) (PMID 22753953); TG(22:0/22:2(13Z,16Z)/20:3(5Z,8Z,11Z)) (PMID 22753953); TG(22:0/22:2(13Z,16Z)/22:1(13Z)) (PMID 22753953); TG(22:0/22:2(13Z,16Z)/24:1(15Z)) (PMID 22753953); TG(22:0/22:2(13Z,16Z)/18:2(9Z,12Z)) (PMID 22753953); TG(22:0/22:2(13Z,16Z)/18:3(6Z,9Z,12Z)) (PMID 22753953); TG(22:0/22:2(13Z,16Z)/20:2n6) (PMID 22753953); TG(22:0/22:2(13Z,16Z)/20:3n6) (PMID 22753953); TG(22:0/22:2(13Z,16Z)/20:4(5Z,8Z,11Z,14Z)) (PMID 22753953); TG(22:0/22:2(13Z,16Z)/22:2(13Z,16Z)) (PMID 22753953); TG(22:0/22:2(13Z,16Z)/22:4(7Z,10Z,13Z,16Z)) (PMID 22753953); TG(22:0/22:2(13Z,16Z)/22:5(4Z,7Z,10Z,13Z,16Z)) (PMID 22753953); TG(22:0/22:2(13Z,16Z)/18:3(9Z,12Z,15Z)) (PMID 22753953); TG(22:0/22:2(13Z,16Z)/18:4(6Z,9Z,12Z,15Z)) (PMID 22753953); TG(22:0/22:2(13Z,16Z)/20:4(8Z,11Z,14Z,17Z)) (PMID 22753953); TG(22:0/22:2(13Z,16Z)/20:5(5Z,8Z,11Z,14Z,17Z)) (PMID 22753953); TG(22:0/22:2(13Z,16Z)/22:5(7Z,10Z,13Z,16Z,19Z)) (PMID 22753953); TG(22:0/22:2(13Z,16Z)/22:6(4Z,7Z,10Z,13Z,16Z,19Z)) (PMID 22753953); TG(22:0/22:2(13Z,16Z)/O-18:0) (PMID 22753953); TG(22:0/22:4(7Z,10Z,13Z,16Z)/22:0) (PMID 22753953); TG(22:0/22:4(7Z,10Z,13Z,16Z)/24:0) (PMID 22753953); TG(22:0/22:4(7Z,10Z,13Z,16Z)/14:1(9Z)) (PMID 22753953); TG(22:0/22:4(7Z,10Z,13Z,16Z)/16:1(9Z)) (PMID 22753953); TG(22:0/22:4(7Z,10Z,13Z,16Z)/18:1(11Z)) (PMID 22753953); TG(22:0/22:4(7Z,10Z,13Z,16Z)/18:1(9Z)) (PMID 22753953); TG(22:0/22:4(7Z,10Z,13Z,16Z)/20:1(11Z)) (PMID 22753953); TG(22:0/22:4(7Z,10Z,13Z,16Z)/20:3(5Z,8Z,11Z)) (PMID 22753953); TG(22:0/22:4(7Z,10Z,13Z,16Z)/22:1(13Z)) (PMID 22753953); TG(22:0/22:4(7Z,10Z,13Z,16Z)/24:1(15Z)) (PMID 22753953); TG(22:0/22:4(7Z,10Z,13Z,16Z)/18:2(9Z,12Z)) (PMID 22753953); TG(22:0/22:4(7Z,10Z,13Z,16Z)/18:3(6Z,9Z,12Z)) (PMID 22753953); TG(22:0/22:4(7Z,10Z,13Z,16Z)/20:2n6) (PMID 22753953); TG(22:0/22:4(7Z,10Z,13Z,16Z)/20:3n6) (PMID 22753953); TG(22:0/22:4(7Z,10Z,13Z,16Z)/20:4(5Z,8Z,11Z,14Z)) (PMID 22753953); TG(22:0/22:4(7Z,10Z,13Z,16Z)/22:2(13Z,16Z)) (PMID 22753953); TG(22:0/22:4(7Z,10Z,13Z,16Z)/22:4(7Z,10Z,13Z,16Z)) (PMID 22753953); TG(22:0/22:4(7Z,10Z,13Z,16Z)/22:5(4Z,7Z,10Z,13Z,16Z)) (PMID 22753953); TG(22:0/22:4(7Z,10Z,13Z,16Z)/18:3(9Z,12Z,15Z)) (PMID 22753953); TG(22:0/22:4(7Z,10Z,13Z,16Z)/18:4(6Z,9Z,12Z,15Z)) (PMID 22753953); TG(22:0/22:4(7Z,10Z,13Z,16Z)/20:4(8Z,11Z,14Z,17Z)) (PMID 22753953); TG(22:0/22:4(7Z,10Z,13Z,16Z)/20:5(5Z,8Z,11Z,14Z,17Z)) (PMID 22753953); TG(22:0/22:4(7Z,10Z,13Z,16Z)/22:5(7Z,10Z,13Z,16Z,19Z)) (PMID 22753953); TG(22:0/22:4(7Z,10Z,13Z,16Z)/22:6(4Z,7Z,10Z,13Z,16Z,19Z)) (PMID 22753953); TG(22:0/22:4(7Z,10Z,13Z,16Z)/O-18:0) (PMID 22753953); TG(22:0/22:5(4Z,7Z,10Z,13Z,16Z)/22:0) (PMID 22753953); TG(22:0/22:5(4Z,7Z,10Z,13Z,16Z)/24:0) (PMID 22753953); TG(22:0/22:5(4Z,7Z,10Z,13Z,16Z)/14:1(9Z)) (PMID 22753953); TG(22:0/22:5(4Z,7Z,10Z,13Z,16Z)/16:1(9Z)) (PMID 22753953); TG(22:0/22:5(4Z,7Z,10Z,13Z,16Z)/18:1(11Z)) (PMID 22753953); TG(22:0/22:5(4Z,7Z,10Z,13Z,16Z)/18:1(9Z)) (PMID 22753953); TG(22:0/22:5(4Z,7Z,10Z,13Z,16Z)/20:1(11Z)) (PMID 22753953); TG(22:0/22:5(4Z,7Z,10Z,13Z,16Z)/20:3(5Z,8Z,11Z)) (PMID 22753953); TG(22:0/22:5(4Z,7Z,10Z,13Z,16Z)/22:1(13Z)) (PMID 22753953); TG(22:0/22:5(4Z,7Z,10Z,13Z,16Z)/24:1(15Z)) (PMID 22753953); TG(22:0/22:5(4Z,7Z,10Z,13Z,16Z)/18:2(9Z,12Z)) (PMID 22753953); TG(22:0/22:5(4Z,7Z,10Z,13Z,16Z)/18:3(6Z,9Z,12Z)) (PMID 22753953); TG(22:0/22:5(4Z,7Z,10Z,13Z,16Z)/20:2n6) (PMID 22753953); TG(22:0/22:5(4Z,7Z,10Z,13Z,16Z)/20:3n6) (PMID 22753953); TG(22:0/22:5(4Z,7Z,10Z,13Z,16Z)/20:4(5Z,8Z,11Z,14Z)) (PMID 22753953); TG(22:0/22:5(4Z,7Z,10Z,13Z,16Z)/22:2(13Z,16Z)) (PMID 22753953); TG(22:0/22:5(4Z,7Z,10Z,13Z,16Z)/22:4(7Z,10Z,13Z,16Z)) (PMID 22753953); TG(22:0/22:5(4Z,7Z,10Z,13Z,16Z)/22:5(4Z,7Z,10Z,13Z,16Z)) (PMID 22753953); TG(22:0/22:5(4Z,7Z,10Z,13Z,16Z)/18:3(9Z,12Z,15Z)) (PMID 22753953); TG(22:0/22:5(4Z,7Z,10Z,13Z,16Z)/18:4(6Z,9Z,12Z,15Z)) (PMID 22753953); TG(22:0/22:5(4Z,7Z,10Z,13Z,16Z)/20:4(8Z,11Z,14Z,17Z)) (PMID 22753953); TG(22:0/22:5(4Z,7Z,10Z,13Z,16Z)/20:5(5Z,8Z,11Z,14Z,17Z)) (PMID 22753953); TG(22:0/22:5(4Z,7Z,10Z,13Z,16Z)/22:5(7Z,10Z,13Z,16Z,19Z)) (PMID 22753953); TG(22:0/22:5(4Z,7Z,10Z,13Z,16Z)/22:6(4Z,7Z,10Z,13Z,16Z,19Z)) (PMID 22753953); TG(22:0/22:5(4Z,7Z,10Z,13Z,16Z)/O-18:0) (PMID 22753953); TG(22:0/18:3(9Z,12Z,15Z)/22:0) (PMID 22753953); TG(22:0/18:3(9Z,12Z,15Z)/24:0) (PMID 22753953); TG(22:0/18:3(9Z,12Z,15Z)/14:1(9Z)) (PMID 22753953); TG(22:0/18:3(9Z,12Z,15Z)/16:1(9Z)) (PMID 22753953); TG(22:0/18:3(9Z,12Z,15Z)/18:1(11Z)) (PMID 22753953); TG(22:0/18:3(9Z,12Z,15Z)/18:1(9Z)) (PMID 22753953); TG(22:0/18:3(9Z,12Z,15Z)/20:1(11Z)) (PMID 22753953); TG(22:0/18:3(9Z,12Z,15Z)/20:3(5Z,8Z,11Z)) (PMID 22753953); TG(22:0/18:3(9Z,12Z,15Z)/22:1(13Z)) (PMID 22753953); TG(22:0/18:3(9Z,12Z,15Z)/24:1(15Z)) (PMID 22753953); TG(22:0/18:3(9Z,12Z,15Z)/18:2(9Z,12Z)) (PMID 22753953); TG(22:0/18:3(9Z,12Z,15Z)/18:3(6Z,9Z,12Z)) (PMID 22753953); TG(22:0/18:3(9Z,12Z,15Z)/20:2n6) (PMID 22753953); TG(22:0/18:3(9Z,12Z,15Z)/20:3n6) (PMID 22753953); TG(22:0/18:3(9Z,12Z,15Z)/20:4(5Z,8Z,11Z,14Z)) (PMID 22753953); TG(22:0/18:3(9Z,12Z,15Z)/22:2(13Z,16Z)) (PMID 22753953); TG(22:0/18:3(9Z,12Z,15Z)/22:4(7Z,10Z,13Z,16Z)) (PMID 22753953); TG(22:0/18:3(9Z,12Z,15Z)/22:5(4Z,7Z,10Z,13Z,16Z)) (PMID 22753953); TG(22:0/18:3(9Z,12Z,15Z)/18:3(9Z,12Z,15Z)) (PMID 22753953); TG(22:0/18:3(9Z,12Z,15Z)/18:4(6Z,9Z,12Z,15Z)) (PMID 22753953); TG(22:0/18:3(9Z,12Z,15Z)/20:4(8Z,11Z,14Z,17Z)) (PMID 22753953); TG(22:0/18:3(9Z,12Z,15Z)/20:5(5Z,8Z,11Z,14Z,17Z)) (PMID 22753953); TG(22:0/18:3(9Z,12Z,15Z)/22:5(7Z,10Z,13Z,16Z,19Z)) (PMID 22753953); TG(22:0/18:3(9Z,12Z,15Z)/22:6(4Z,7Z,10Z,13Z,16Z,19Z)) (PMID 22753953); TG(22:0/18:3(9Z,12Z,15Z)/O-18:0) (PMID 22753953); TG(22:0/18:4(6Z,9Z,12Z,15Z)/22:0) (PMID 22753953); TG(22:0/18:4(6Z,9Z,12Z,15Z)/24:0) (PMID 22753953); TG(22:0/18:4(6Z,9Z,12Z,15Z)/14:1(9Z)) (PMID 22753953); TG(22:0/18:4(6Z,9Z,12Z,15Z)/16:1(9Z)) (PMID 22753953); TG(22:0/18:4(6Z,9Z,12Z,15Z)/18:1(11Z)) (PMID 22753953); TG(22:0/18:4(6Z,9Z,12Z,15Z)/18:1(9Z)) (PMID 22753953); TG(22:0/18:4(6Z,9Z,12Z,15Z)/20:1(11Z)) (PMID 22753953); TG(22:0/18:4(6Z,9Z,12Z,15Z)/20:3(5Z,8Z,11Z)) (PMID 22753953); TG(22:0/18:4(6Z,9Z,12Z,15Z)/22:1(13Z)) (PMID 22753953); TG(22:0/18:4(6Z,9Z,12Z,15Z)/24:1(15Z)) (PMID 22753953); TG(22:0/18:4(6Z,9Z,12Z,15Z)/18:2(9Z,12Z)) (PMID 22753953); TG(22:0/18:4(6Z,9Z,12Z,15Z)/18:3(6Z,9Z,12Z)) (PMID 22753953); TG(22:0/18:4(6Z,9Z,12Z,15Z)/20:2n6) (PMID 22753953); TG(22:0/18:4(6Z,9Z,12Z,15Z)/20:3n6) (PMID 22753953); TG(22:0/18:4(6Z,9Z,12Z,15Z)/20:4(5Z,8Z,11Z,14Z)) (PMID 22753953); TG(22:0/18:4(6Z,9Z,12Z,15Z)/22:2(13Z,16Z)) (PMID 22753953); TG(22:0/18:4(6Z,9Z,12Z,15Z)/22:4(7Z,10Z,13Z,16Z)) (PMID 22753953); TG(22:0/18:4(6Z,9Z,12Z,15Z)/22:5(4Z,7Z,10Z,13Z,16Z)) (PMID 22753953); TG(22:0/18:4(6Z,9Z,12Z,15Z)/18:3(9Z,12Z,15Z)) (PMID 22753953); TG(22:0/18:4(6Z,9Z,12Z,15Z)/18:4(6Z,9Z,12Z,15Z)) (PMID 22753953); TG(22:0/18:4(6Z,9Z,12Z,15Z)/20:4(8Z,11Z,14Z,17Z)) (PMID 22753953); TG(22:0/18:4(6Z,9Z,12Z,15Z)/20:5(5Z,8Z,11Z,14Z,17Z)) (PMID 22753953); TG(22:0/18:4(6Z,9Z,12Z,15Z)/22:5(7Z,10Z,13Z,16Z,19Z)) (PMID 22753953); TG(22:0/18:4(6Z,9Z,12Z,15Z)/22:6(4Z,7Z,10Z,13Z,16Z,19Z)) (PMID 22753953); TG(22:0/18:4(6Z,9Z,12Z,15Z)/O-18:0) (PMID 22753953); TG(22:0/20:4(8Z,11Z,14Z,17Z)/22:0) (PMID 22753953); TG(22:0/20:4(8Z,11Z,14Z,17Z)/24:0) (PMID 22753953); TG(22:0/20:4(8Z,11Z,14Z,17Z)/14:1(9Z)) (PMID 22753953); TG(22:0/20:4(8Z,11Z,14Z,17Z)/16:1(9Z)) (PMID 22753953); TG(22:0/20:4(8Z,11Z,14Z,17Z)/18:1(11Z)) (PMID 22753953); TG(22:0/20:4(8Z,11Z,14Z,17Z)/18:1(9Z)) (PMID 22753953); TG(22:0/20:4(8Z,11Z,14Z,17Z)/20:1(11Z)) (PMID 22753953); TG(22:0/20:4(8Z,11Z,14Z,17Z)/20:3(5Z,8Z,11Z)) (PMID 22753953); TG(22:0/20:4(8Z,11Z,14Z,17Z)/22:1(13Z)) (PMID 22753953); TG(22:0/20:4(8Z,11Z,14Z,17Z)/24:1(15Z)) (PMID 22753953); TG(22:0/20:4(8Z,11Z,14Z,17Z)/18:2(9Z,12Z)) (PMID 22753953); TG(22:0/20:4(8Z,11Z,14Z,17Z)/18:3(6Z,9Z,12Z)) (PMID 22753953); TG(22:0/20:4(8Z,11Z,14Z,17Z)/20:2n6) (PMID 22753953); TG(22:0/20:4(8Z,11Z,14Z,17Z)/20:3n6) (PMID 22753953); TG(22:0/20:4(8Z,11Z,14Z,17Z)/20:4(5Z,8Z,11Z,14Z)) (PMID 22753953); TG(22:0/20:4(8Z,11Z,14Z,17Z)/22:2(13Z,16Z)) (PMID 22753953); TG(22:0/20:4(8Z,11Z,14Z,17Z)/22:4(7Z,10Z,13Z,16Z)) (PMID 22753953); TG(22:0/20:4(8Z,11Z,14Z,17Z)/22:5(4Z,7Z,10Z,13Z,16Z)) (PMID 22753953); TG(22:0/20:4(8Z,11Z,14Z,17Z)/18:3(9Z,12Z,15Z)) (PMID 22753953); TG(22:0/20:4(8Z,11Z,14Z,17Z)/18:4(6Z,9Z,12Z,15Z)) (PMID 22753953); TG(22:0/20:4(8Z,11Z,14Z,17Z)/20:4(8Z,11Z,14Z,17Z)) (PMID 22753953); TG(22:0/20:4(8Z,11Z,14Z,17Z)/20:5(5Z,8Z,11Z,14Z,17Z)) (PMID 22753953); TG(22:0/20:4(8Z,11Z,14Z,17Z)/22:5(7Z,10Z,13Z,16Z,19Z)) (PMID 22753953); TG(22:0/20:4(8Z,11Z,14Z,17Z)/22:6(4Z,7Z,10Z,13Z,16Z,19Z)) (PMID 22753953); TG(22:0/20:4(8Z,11Z,14Z,17Z)/O-18:0) (PMID 22753953); TG(22:0/20:5(5Z,8Z,11Z,14Z,17Z)/22:0) (PMID 22753953); TG(22:0/20:5(5Z,8Z,11Z,14Z,17Z)/24:0) (PMID 22753953); TG(22:0/20:5(5Z,8Z,11Z,14Z,17Z)/14:1(9Z)) (PMID 22753953); TG(22:0/20:5(5Z,8Z,11Z,14Z,17Z)/16:1(9Z)) (PMID 22753953); TG(22:0/20:5(5Z,8Z,11Z,14Z,17Z)/18:1(11Z)) (PMID 22753953); TG(22:0/20:5(5Z,8Z,11Z,14Z,17Z)/18:1(9Z)) (PMID 22753953); TG(22:0/20:5(5Z,8Z,11Z,14Z,17Z)/20:1(11Z)) (PMID 22753953); TG(22:0/20:5(5Z,8Z,11Z,14Z,17Z)/20:3(5Z,8Z,11Z)) (PMID 22753953); TG(22:0/20:5(5Z,8Z,11Z,14Z,17Z)/22:1(13Z)) (PMID 22753953); TG(22:0/20:5(5Z,8Z,11Z,14Z,17Z)/24:1(15Z)) (PMID 22753953); TG(22:0/20:5(5Z,8Z,11Z,14Z,17Z)/18:2(9Z,12Z)) (PMID 22753953); TG(22:0/20:5(5Z,8Z,11Z,14Z,17Z)/18:3(6Z,9Z,12Z)) (PMID 22753953); TG(22:0/20:5(5Z,8Z,11Z,14Z,17Z)/20:2n6) (PMID 22753953); TG(22:0/20:5(5Z,8Z,11Z,14Z,17Z)/20:3n6) (PMID 22753953); TG(22:0/20:5(5Z,8Z,11Z,14Z,17Z)/20:4(5Z,8Z,11Z,14Z)) (PMID 22753953); TG(22:0/20:5(5Z,8Z,11Z,14Z,17Z)/22:2(13Z,16Z)) (PMID 22753953); TG(22:0/20:5(5Z,8Z,11Z,14Z,17Z)/22:4(7Z,10Z,13Z,16Z)) (PMID 22753953); TG(22:0/20:5(5Z,8Z,11Z,14Z,17Z)/22:5(4Z,7Z,10Z,13Z,16Z)) (PMID 22753953); TG(22:0/20:5(5Z,8Z,11Z,14Z,17Z)/18:3(9Z,12Z,15Z)) (PMID 22753953); TG(22:0/20:5(5Z,8Z,11Z,14Z,17Z)/18:4(6Z,9Z,12Z,15Z)) (PMID 22753953); TG(22:0/20:5(5Z,8Z,11Z,14Z,17Z)/20:4(8Z,11Z,14Z,17Z)) (PMID 22753953); TG(22:0/20:5(5Z,8Z,11Z,14Z,17Z)/20:5(5Z,8Z,11Z,14Z,17Z)) (PMID 22753953); TG(22:0/20:5(5Z,8Z,11Z,14Z,17Z)/22:5(7Z,10Z,13Z,16Z,19Z)) (PMID 22753953); TG(22:0/20:5(5Z,8Z,11Z,14Z,17Z)/22:6(4Z,7Z,10Z,13Z,16Z,19Z)) (PMID 22753953); TG(22:0/20:5(5Z,8Z,11Z,14Z,17Z)/O-18:0) (PMID 22753953); TG(22:0/22:5(7Z,10Z,13Z,16Z,19Z)/22:0) (PMID 22753953); TG(22:0/22:5(7Z,10Z,13Z,16Z,19Z)/24:0) (PMID 22753953); TG(22:0/22:5(7Z,10Z,13Z,16Z,19Z)/14:1(9Z)) (PMID 22753953); TG(22:0/22:5(7Z,10Z,13Z,16Z,19Z)/16:1(9Z)) (PMID 22753953); TG(22:0/22:5(7Z,10Z,13Z,16Z,19Z)/18:1(11Z)) (PMID 22753953); TG(22:0/22:5(7Z,10Z,13Z,16Z,19Z)/18:1(9Z)) (PMID 22753953); TG(22:0/22:5(7Z,10Z,13Z,16Z,19Z)/20:1(11Z)) (PMID 22753953); TG(22:0/22:5(7Z,10Z,13Z,16Z,19Z)/20:3(5Z,8Z,11Z)) (PMID 22753953); TG(22:0/22:5(7Z,10Z,13Z,16Z,19Z)/22:1(13Z)) (PMID 22753953); TG(22:0/22:5(7Z,10Z,13Z,16Z,19Z)/24:1(15Z)) (PMID 22753953); TG(22:0/22:5(7Z,10Z,13Z,16Z,19Z)/18:2(9Z,12Z)) (PMID 22753953); TG(22:0/22:5(7Z,10Z,13Z,16Z,19Z)/18:3(6Z,9Z,12Z)) (PMID 22753953); TG(22:0/22:5(7Z,10Z,13Z,16Z,19Z)/20:2n6) (PMID 22753953); TG(22:0/22:5(7Z,10Z,13Z,16Z,19Z)/20:3n6) (PMID 22753953); TG(22:0/22:5(7Z,10Z,13Z,16Z,19Z)/20:4(5Z,8Z,11Z,14Z)) (PMID 22753953); TG(22:0/22:5(7Z,10Z,13Z,16Z,19Z)/22:2(13Z,16Z)) (PMID 22753953); TG(22:0/22:5(7Z,10Z,13Z,16Z,19Z)/22:4(7Z,10Z,13Z,16Z)) (PMID 22753953); TG(22:0/22:5(7Z,10Z,13Z,16Z,19Z)/22:5(4Z,7Z,10Z,13Z,16Z)) (PMID 22753953); TG(22:0/22:5(7Z,10Z,13Z,16Z,19Z)/18:3(9Z,12Z,15Z)) (PMID 22753953)